Methionine and cysteine metabolism in Carnobacterium maltaricum DSM 20342
Subsystem of AGORA2 Carnobacterium maltaricum DSM 20342, a genome-scale metabolic model of Carnobacterium maltaricum DSM 20342, version 2.01. It holds 19 reactions and 18 genes.
Reactions are grouped by the subsystem they have in other AGORA2 strains.

1. O-Acetyl-L-homoserine acetate-lyase (AHSERL3), EC 2.5.1.49
   O-Acetyl-L-homoserine + Reduced thioredoxin + thiosulfate(2-) <-> Acetate + H+ + L-homocysteine + Sulfite + Oxidized thioredoxin  (cytoplasm)
   Genes: BR77_RS08695
   MetaNetX MNXR93985

2. cysteine synthase (Thiosulfate) (CYSS3r), EC 2.5.1.47
   O-Acetyl-L-serine + Reduced thioredoxin + thiosulfate(2-) <-> Acetate + L-cysteine + H+ + Sulfite + Oxidized thioredoxin  (cytoplasm)
   Genes: BR77_RS08815
   MetaNetX MNXR82091

3. Cysteine Desulfhydrase (CYSDS), EC 4.4.1.1
   L-cysteine + H2O -> Hydrogen sulfide + Ammonium + Pyruvate  (cytoplasm)
   Genes: BR77_RS10575 or BR77_RS05635 or BR77_RS06280
   MetaNetX MNXR82085

4. O-acetylhomoserine (thiol)-lyase (AHSERL2), EC 2.5.1.49
   O-Acetyl-L-homoserine + Hydrogen sulfide -> Acetate + H+ + L-homocysteine  (cytoplasm)
   Genes: BR77_RS08695
   MetaNetX MNXR30666

5. Cystathionine Beta-Synthase (CYSTS), EC 4.2.1.22
   L-homocysteine + L-serine -> L-cystathionine + H2O  (cytoplasm)
   Genes: BR77_RS10570
   Rhea 10115; KEGG R01290; MetaNetX MNXR97019

6. Cystathionine G-Lyase (CYSTGL), EC 4.4.1.1
   L-cystathionine + H2O -> 2-Oxobutanoate + L-cysteine + Ammonium  (cytoplasm)
   Genes: BR77_RS05635 or BR77_RS10575
   Rhea 14008; KEGG R01001; MetaNetX MNXR97012

7. cystathionine b-lyase (CYSTL), EC 4.4.1.8
   L-cystathionine + H2O -> L-homocysteine + Ammonium + Pyruvate  (cytoplasm)
   Genes: BR77_RS06280
   MetaNetX MNXR93712

8. 5 methyltetrahydropteroyltriglutamate homocysteine S methyltransferase (MTHPTGHM), EC 2.1.1.14
   5 Methyltetrahydropteroyltri L glutamate + L-homocysteine -> L-methionine + Tetrahydropteroyltri L glutamate  (cytoplasm)
   Genes: BR77_RS05615
   MetaNetX MNXR7613

9. Methionine Adenosyltransferase (METAT), EC 2.5.1.6
   ATP + H2O + L-methionine -> S-Adenosyl-L-methionine + phosphate + Diphosphate  (cytoplasm)
   Genes: BR77_RS05775
   Rhea 21083; KEGG R00177; MetaNetX MNXR101407

10. Methyltransferase (5MTHCYST), EC 2.1.1.-
   5 Methyltetrahydropteroyltri L glutamate + S-Adenosyl-L-homocysteine + H+ <-> S-Adenosyl-L-methionine + Tetrahydropteroyltri L glutamate  (cytoplasm)
   Genes: BR77_RS05615
   MetaNetX MNXR29256

11. S-Adenosyl-L-methionine DNA cytosine-5--methyltransferase (AMETDNAMT)
   S-Adenosyl-L-methionine + DNA cytosine -> S-Adenosyl-L-homocysteine + DNA 5-methylcytosine + H+  (cytoplasm)
   Genes: BR77_RS10580
   MetaNetX MNXR59724

12. S-adenosylhomocysteine nucleosidase reversible (AHCYSNS_r), EC 3.2.2.9
   S-Adenosyl-L-homocysteine + H2O <-> Adenine + S-Ribosyl-L-homocysteine  (cytoplasm)
   Genes: BR77_RS05010 and BR77_RS05010
   MetaNetX MNXR579

13. S-ribosylhomocysteine cleavage enzyme (RHCCE), EC 4.4.1.21
   S-Ribosyl-L-homocysteine -> 4,5-dihydroxy-2,3-pentanedione + L-homocysteine  (cytoplasm)
   Genes: BR77_RS10585
   MetaNetX MNXR4623

14. L-methionine-S-oxide reductase, reversible (METSOXR1r), EC 1.8.4.13, 1.8.4.14
   L-Methionine Sulfoxide + Reduced thioredoxin <-> H2O + L-methionine + Oxidized thioredoxin  (cytoplasm)
   Genes: BR77_RS03250 or BR77_RS09965 or BR77_RS10400
   MetaNetX MNXR83306

15. cysteine synthase (CYSS), EC 2.5.1.47
   O-Acetyl-L-serine + Hydrogen sulfide -> Acetate + L-cysteine + H+  (cytoplasm)
   Genes: BR77_RS08815
   MetaNetX MNXR30965

16. O-succinylhomoserine lyase (H2S), irreversible (SHSL2), EC 4.2.99.9
   Hydrogen sulfide + O-Succinyl-L-homoserine -> H+ + L-homocysteine + Succinate  (cytoplasm)
   Genes: BR77_RS08695
   MetaNetX MNXR32404

17. homoserine O-succinyltransferase (HSST), EC 2.3.1.46
   L-homoserine + Succinyl-CoA -> CoA + O-Succinyl-L-homoserine  (cytoplasm)
   Genes: BR77_RS08700
   MetaNetX MNXR3051

18. Serine acetyltransferase (EC 2.3.1.30) (SERATi)
   Acetyl-CoA + L-serine -> O-Acetyl-L-serine + CoA  (cytoplasm)
   Genes: BR77_RS11595
   MetaNetX MNXR4808

19. L-Serine Ammonia-Lyase Ec:4.3.1.17 (r0060)
   L-serine -> Ammonium + Pyruvate  (cytoplasm)
   Genes: BR77_RS03845 and BR77_RS03840
   MetaNetX MNXR84190

Genes: BR77_RS05615, BR77_RS05010, BR77_RS08695, BR77_RS10580, BR77_RS10575, BR77_RS05635, BR77_RS06280, BR77_RS08815, BR77_RS10570, BR77_RS08700, BR77_RS05775, BR77_RS03250, BR77_RS09965, BR77_RS10400, BR77_RS10585, BR77_RS11595, BR77_RS03845, BR77_RS03840